filtered-Reactions.tbl (DriesClose/Validation-PaRMMoSaHN): C4 photosynthetic carbon assimilation cycle, NAD-ME type
Organism: an organism or community that the file does not name
10 reactions and 5 genes.

reaction | equation | compartment | EC | gene rule | PMID
(S)-malate:NAD+ oxidoreductase (decarboxylating) | NAD + L-Malate -> CO2 + Pyruvate + NADH | cytosol | 1.1.1.38 | KDHFCO_08495 | -
L-Alanine:2-oxoglutarate aminotransferase | 2-Oxoglutarate + L-Alanine <-> Pyruvate + L-Glutamate | cytosol | 2.6.1.2 | KDHFCO_00920 | -
L-Aspartate:2-oxoglutarate aminotransferase | 2-Oxoglutarate + L-Aspartate <-> L-Glutamate + Oxaloacetate | cytosol | 2.6.1.1 | KDHFCO_00365 or KDHFCO_00920 or KDHFCO_10455 | -
L-Phenylalanine:2-oxoglutarate aminotransferase | 2-Oxoglutarate + L-Phenylalanine <-> L-Glutamate + Phenylpyruvate | cytosol | 2.6.1.1, 2.6.1.57, 2.6.1.27 | KDHFCO_00365 or KDHFCO_00920 or KDHFCO_10455 | -
L-Tyrosine:2-oxoglutarate aminotransferase | 2-Oxoglutarate + L-Tyrosine <-> L-Glutamate + p-hydroxyphenylpyruvate | cytosol | 2.6.1.1 | KDHFCO_00365 or KDHFCO_00920 or KDHFCO_10455 | -
L-Cysteine:2-oxoglutarate aminotransferase | 2-Oxoglutarate + L-Cysteine <-> L-Glutamate + Mercaptopyruvate | cytosol | 2.6.1.1 | KDHFCO_00365 or KDHFCO_00920 or KDHFCO_10455 | -
L-Cysteate:2-oxoglutarate aminotransferase | 2-Oxoglutarate + L-Cysteate <-> L-Glutamate + 3-Sulfopyruvate | cytosol | 2.6.1.1 | KDHFCO_00365 or KDHFCO_00920 or KDHFCO_10455 | -
3-Sulfino-L-alanine:2-oxoglutarate aminotransferase | 2-Oxoglutarate + 3-Sulfinoalanine <-> L-Glutamate + 3-Sulfinopyruvate | cytosol | 2.6.1.1 | KDHFCO_00365 or KDHFCO_00920 or KDHFCO_10455 | -
L-erythro-4-Hydroxyglutamate:2-oxoglutarate aminotransferase | 2-Oxoglutarate + (2S,4R)-2-amino-4-hydroxypentanedioate <-> L-Glutamate + (2R)-2-hydroxy-4-oxopentanedioate | cytosol | 2.6.1.1 | KDHFCO_00365 or KDHFCO_00920 or KDHFCO_10455 | -
oxaloacetate carboxy-lyase (pyruvate-forming) | H+ + Oxaloacetate -> CO2 + Pyruvate | cytosol | 1.1.1.38 | KDHFCO_03370 or KDHFCO_08495 | -